One subsystem of L_lactis_310 (DriesClose/Validation-PaRMMoSaHN), a genome-scale metabolic model of an organism or community that the file does not name: 3 reactions and 1 gene.

reaction | equation | compartment | EC | gene rule | PMID
S-Adenosyl-L-methionine:caffeoyl-CoA 3-O-methyltransferase | S-Adenosyl-L-methionine + Caffeoyl-CoA <-> H+ + S-Adenosyl-homocysteine + Feruloyl-CoA | cytosol | 2.1.1.104 | MAHDIM_09730 | -
S-adenosyl-L-methionine:caffeoyl-CoA 3-O-methyltransferase | S-Adenosyl-L-methionine + 5-Hydroxyferuloyl-CoA <-> 2 H+ + S-Adenosyl-homocysteine + Sinapoyl-CoA | cytosol | 2.1.1.104 | MAHDIM_09730 | -
Ferulate:CoA ligase (AMP-forming) | ATP + CoA + Ferulate -> PPi + H+ + AMP + Feruloyl-CoA | cytosol | 6.2.1.34 | - | -

Subsystem: coumarins biosynthesis (engineered)